# Phenazine biosynthesis - Streptomyces sp. 769
KEGG pathway stre00405
Organism: Streptomyces sp. 769 (Prokaryotes > Bacteria > Actinomycetota > Streptomyces)
Projected from a reference pathway through KEGG orthologs, so not all of it need apply to this organism.
Class: Metabolism > Biosynthesis of other secondary metabolites

## Reactions
Chorismate => 2-Amino-2-deoxyisochorismate. 2-Amino-2-deoxyisochorismate + L-Glutamate <=> Chorismate + L-Glutamine (R08956, EC 2.6.1.86). Catalysed by 2-amino-4-deoxychorismate synthase: GZL_06398.
Chorismate => Anthranilate. Chorismate + L-Glutamine <=> Anthranilate + Pyruvate + L-Glutamate (R00986, EC 4.1.3.27). Catalysed by anthranilate synthase component I: GZL_06482, GZL_02911.
